Bdellovibrio bacteriovorus HD100 SEED model (ModelSEED/ProjectNotebooks): genome-scale metabolic model of Bdellovibrio bacteriovorus HD100
File Bdellovibrio bacteriovorus HD100.xml in the GitHub repository ModelSEED/ProjectNotebooks.

The model has 954 reactions, 925 metabolites and 501 genes. Metabolites by compartment: cytosol 808, extracellular 117.

Subsystems (reactions, genes):
- Reactions with no subsystem: 542, 277
- Exchange and demand reactions: 59, 0
- pyrimidine conversions: 27, 13
- Purine conversions: 19, 14
- Fatty Acid Biosynthesis FASII: 18, 8
- Folate Biosynthesis: 16, 8
- TCA Cycle: 13, 14
- KDO2-Lipid A biosynthesis: 12, 11
- De Novo Purine Biosynthesis: 11, 11
- Leucine Degradation and HMG-CoA Metabolism: 10, 13
- Heme and Siroheme Biosynthesis: 10, 8
- Isoleucine degradation: 9, 15
- Methionine Biosynthesis: 9, 8
- Coenzyme A Biosynthesis: 9, 7
- n-Phenylalkanoic acid degradation: 8, 5
- NAD and NADP cofactor biosynthesis global: 8, 7
- Riboflavin, FMN and FAD metabolism: 8, 5
- Sialic Acid Metabolism: 6, 6
- Mevalonate Branch of Isoprenoid Biosynthesis: 6, 5
- Common Pathway For Synthesis of Aromatic Compounds (DAHP synthase to chorismate): 5, 7
- Glycolysis and Gluconeogenesis: 5, 5
- Pyridoxin (Vitamin B6) Biosynthesis: 5, 4
- Valine degradation: 5, 5
- Polyamine Metabolism: 5, 5
- Lysine Biosynthesis DAP Pathway: 5, 5
- Menaquinone and Phylloquinone Biosynthesis: 5, 7
- Histidine Degradation: 5, 5
- Pentose phosphate pathway: 4, 3
- Glycerol and Glycerol-3-phosphate Uptake and Utilization: 4, 4
- Methylcitrate cycle: 4, 3
- Pyruvate metabolism I: anaplerotic reactions, PEP: 4, 4
- Formaldehyde assimilation: Ribulose monophosphate pathway: 4, 3
- Glutamine, Glutamate, Aspartate and Asparagine Biosynthesis: 4, 4
- Coenzyme B12 biosynthesis: 3, 1
- Branched-Chain Amino Acid Biosynthesis: 3, 2
- Butanol Biosynthesis: 3, 4
- Arginine and Ornithine Degradation: 3, 3
- Deoxyribose and Deoxynucleoside Catabolism: 3, 2
- Pterin biosynthesis: 3, 2
- Proline Synthesis: 3, 2
- Phenylalanine and Tyrosine Branches from Chorismate: 3, 1
- Sucrose Metabolism: 3, 2
- LOS core oligosaccharide biosynthesis: 3, 3
- MLST: 3, 2
- Proline, 4-hydroxyproline uptake and utilization: 3, 1
- Ubiquinone Biosynthesis: 3, 4
- Inositol catabolism: 2, 1
- Acetyl-CoA fermentation to Butyrate: 2, 2
- Alanine biosynthesis: 2, 3
- Threonine and Homoserine Biosynthesis: 2, 3
- Carotenoids: 2, 1
- Glycine cleavage system: 2, 3
- Methylglyoxal Metabolism: 2, 2
- Protection from Reactive Oxygen Species: 2, 4
- Serine-glyoxylate cycle: 2, 2
- Threonine degradation: 1, 1
- CMP-N-acetylneuraminate Biosynthesis: 1, 1
- Teichoic and lipoteichoic acids biosynthesis: 1, 1
- Chitin and N-acetylglucosamine utilization: 1, 1
- Methicillin resistance in Staphylococci: 1, 1
- D-ribose utilization: 1, 1
- Siderophore enterobactin biosynthesis and ferric enterbactin transport: 1, 1
- Lysine degradation: 1, 1
- Pyruvate metabolism II: acetyl-CoA, acetogenesis from pyruvate: 1, 1
- D-Tagatose and Galactitol Utilization: 1, 2
- Aromatic amino acid degradation: 1, 1
- Fructose utilization: 1, 1
- Serine Biosynthesis: 1, 2
- N-linked Glycosylation in Bacteria: 1, 1
- Protein Acetylation and Deacetylation in Bacteria: 1, 1
- Maltose and Maltodextrin Utilization: 1, 1
- Di-Inositol-Phosphate biosynthesis: 1, 1
- Thiamin biosynthesis: 1, 1
- Pyruvate Alanine Serine Interconversions: 1, 1
- One-carbon metabolism by tetrahydropterines: 1, 1
- Glycerolipid and Glycerophospholipid Metabolism in Bacteria: 1, 1
- Histidine Biosynthesis: 1, 2
- Mannose Metabolism: 1, 1
- Hexitol degradation: 1, 1
- Calvin-Benson cycle: 1, 1
- tRNA processing: 1, 5
- Glu-tRNA(Gln) transamidation: 1, 1
- Glycolate, glyoxylate interconversions: 1, 1
- Terminal cytochrome C oxidases: 1, 5
- Chorismate Synthesis: 1, 2
- tRNA modification Archaea Henri: 1, 2
- Propionyl-CoA to Succinyl-CoA Module: 1, 1
- Biotin biosynthesis: 1, 1

Biomass reaction Biomass: 40 H2O + 40 ATP + 3.68433e-06 NAD + 3.29153e-06 NADP + 3.19244e-06 CoA + 1.38581e-05 PPi + 3.11497e-06 FAD + 9.91473e-06 Pyridoxal phosphate + 6.11284e-06 S-Adenosyl-L-methionine + 7.0492e-06 AMP + 3.97235e-06 Heme + 4.43459e-05 Mn2+ + 5.53067e-06 GDP + 3.75235e-05 Zn2+ + 4.69043e-06 GTP + 7.97067e-06 GSH + 7.57461e-06 CMP + 2.54065e-05 Sulfate + 5.0813e-06 CTP + 3.87147e-05 Cu2+ + 6.09756e-05 Ca2+ + 5.5057e-06 Tetrahydrofolate + 6.08236e-06 CDP + 6.96864e-05 Cl- + 2.71003e-05 Putrescine + 6.73764e-06 GMP + 4.13394e-05 Co2+ + 5.1784e-06 10-Formyltetrahydrofolate + 6.25391e-05 K+ + 6.48677e-06 Riboflavin + 0.000101626 Mg + 1.64799e-05 Spermidine + 5.33703e-06 5-Methyltetrahydrofolate + 6.76407e-05 Bactoprenyl diphosphate + 4.3554e-05 Fe2+ + 4.3554e-05 fe3 + 0.025 DNA + 0.05 mRNA + 0.5 Protein + 6.832e-06 ACP + 3.47439e-06 2-Demethylmenaquinone 8 + 1.49844e-05 core oligosaccharide lipid A + 3.40646e-06 Menaquinone 8 + 3.2175e-05 Phosphatidylglycerol dioctadecanoyl + 3.35954e-06 Ubiquinone-8 + 3.15338e-05 Peptidoglycan polymer (n subunits) + 3.33778e-05 Diisoheptadecanoylphosphatidylglycerol + 3.33778e-05 Dianteisoheptadecanoylphosphatidylglycerol => 40 ADP + 40 Phosphate + 40 H+ + Biomass + 6.832e-06 apo-ACP + 3.15338e-05 Peptidoglycan polymer (n-1 subunits)